Cardiolipin Biosynthesis CL(14:0/14:0/15:0/19:0) (SMP0273210)

Organism: Mus musculus
Category: Metabolite Pathway / Metabolic

Reactions among these elements:
1. Dihydroxyacetone phosphate + NADH => Glycerol 3-phosphate + NAD; enzyme: Glycerol-3-phosphate dehydrogenase [NAD(+)], cytoplasmic (Gpd1)
2. CDP-DG(14:0/14:0) + Glycerol 3-phosphate => PGP(14:0/14:0) + Cytidine monophosphate; enzyme: CDP-diacylglycerol--glycerol-3-phosphate 3-phosphatidyltransferase, mitochondrial
3. Tetradecanoyl-CoA  + Glycerol 3-phosphate => Coenzyme A + LysoPA(14:0/0:0); enzyme: Glycerol-3-phosphate acyltransferase (Gpam), glycerol-3-phosphate acyltransferase
4. LysoPA(14:0/0:0) + Tetradecanoyl-CoA  => Coenzyme A + PA(14:0/14:0); enzyme: 1-Acyl-sn-glycerol-3-phosphate acyltransferase epsilon

Proteins:
Glycerol-3-phosphate dehydrogenase [NAD(+)], cytoplasmic (Gpd1, P13707); Glycerol-3-phosphate dehydrogenase [NAD(+)], cytoplasmic (Gpd1, Q5DTS5); 1-Acyl-sn-glycerol-3-phosphate acyltransferase epsilon (Agpat5, Q9D1E8); 1-acyl-sn-glycerol-3-phosphate acyltransferase epsilon (Agpat5, Q8CGN6); Phosphatidate cytidylyltransferase 2 (Cds2, Q99L43); Phosphatidate cytidylyltransferase 2 (Cds2, Q6NSU1); CDP-diacylglycerol--glycerol-3-phosphate 3-phosphatidyltransferase, mitochondrial (Pgs1, Q8BHF7); CDP-diacylglycerol--glycerol-3-phosphate 3-phosphatidyltransferase, mitochondrial (Pgs1, Q8R4R7); Phosphatidylglycerophosphatase and protein-tyrosine phosphatase 1 (Ptpmt1, Q66GT5); Phosphatidylglycerophosphatase and protein-tyrosine phosphatase 1 (Ptpmt1, Q9D622); Glycerol-3-phosphate acyltransferase; Cardiolipin synthase

Genes in the diagram:
Gpam, Crls1

Metabolites:
CDP-DG(14:0/14:0); Coenzyme A; Cytidine monophosphate; Cytidine triphosphate; Dihydroxyacetone phosphate; Glycerol 3-phosphate; Hydrogen Ion; LysoPA(14:0/0:0); NAD; NADH; PA(14:0/14:0); PG(16:0/16:0); PGP(14:0/14:0); Phosphate; Pyrophosphate; Tetradecanoyl-CoA ; Water

Description:
Cardiolipin (CL) is an important component of the inner mitochondrial membrane where it constitutes about 20% of the total lipid composition. It is essential for the optimal function of numerous enzymes that are involved in mitochondrial energy metabolism (Wikipedia). Cardiolipin biosynthesis occurs mainly in the mitochondria, but there also exists an alternative synthesis route for CDP-diacylglycerol that takes place in the endoplasmic reticulum. This second route may supplement this pathway. All membrane-localized enzymes are coloured dark green in the image. First, dihydroxyacetone phosphate (or glycerone phosphate) from glycolysis is used by the cytosolic enzyme glycerol-3-phosphate dehydrogenase [NAD(+)] to synthesize sn-glycerol 3-phosphate. Second, the mitochondrial outer membrane enzyme glycerol-3-phosphate acyltransferase esterifies an acyl-group to the sn-1 position of sn-glycerol 3-phosphate to form 1-acyl-sn-glycerol 3-phosphate (lysophosphatidic acid or LPA). Third, the enzyme 1-acyl-sn-glycerol-3-phosphate acyltransferase converts LPA into phosphatidic acid (PA or 1,2-diacyl-sn-glycerol 3-phosphate) by esterifying an acyl-group to the sn-2 position of the glycerol backbone. PA is then transferred to the inner mitochondrial membrane to continue cardiolipin synthesis. Fourth, magnesium-dependent phosphatidate cytidylyltransferase catalyzes the conversion of PA into CDP-diacylglycerol. Fifth, CDP-diacylglycerol--glycerol-3-phosphate 3-phosphatidyltransferase synthesizes phosphatidylglycerophosphate (PGP). Sixth, phosphatidylglycerophosphatase and protein-tyrosine phosphatase dephosphorylates PGP to form phosphatidylglycerol (PG). Last, cardiolipin synthase catalyzes the synthesis of cardiolipin by transferring a phosphatidyl group from a second CDP-diacylglycerol to PG. It requires a divalent metal cation cofactor.

References:
PMID 3027100, PMID 3755721, PMID 3015943, PMID 1721057, PMID 16682971, PMID 16141072